Amino acid metabolism: Valine, Leucine and Isoleucine biosynthesis in an organism or community that the file does not name
Subsystem of SRR9275443.asm1 (Gibbons-Lab/2021_microbiome_course_data), a genome-scale metabolic model of an organism or community that the file does not name. It holds 3 reactions and 3 genes.
The model file names no subsystems; reactions are grouped by the subsystem or pathway that their identifiers have in BiGG, VMH, KEGG or MetaCyc, so a group may be only a fragment of its pathway.

reaction | equation | compartment | EC | gene rule | PMID
Acetolactate synthase (step 2) | 2-(alpha-Hydroxyethyl)thiamine diphosphate + Pyruvate -> (S)-2-Acetolactate + Thiamine diphosphate | cytosol | - | k141_38_12 or k141_38_13 | -
Ketol-acid reductoisomerase | (S)-2-Aceto-2-hydroxybutanoate -> (R)-3-Hydroxy-3-methyl-2-oxopentanoate | cytosol | - | k141_27_175 | -
Ketol-acid reductoisomerase, (R)-2,3-Dihydroxy-3-methylpentanoate forming | (R)-3-Hydroxy-3-methyl-2-oxopentanoate + H+ + NADPH -> (R)-2,3-Dihydroxy-3-methylpentanoate + NADP+ | cytosol | - | k141_27_175 | -